Reactions with no subsystem in an organism or community that the file does not name (part 10 of 14)
Subsystem of pairedModel_1A01_Kbase.sbml_I3M17_Kbase (ashi198/FBA_analysis), a genome-scale metabolic model of an organism or community that the file does not name. It holds 2110 reactions.

- H2O + MurNAc 6 phosphate ⇌ H plus + D Lactate + N Acetyl D glucosamine 6 phosphate in the cytosol_0. N acetylmuramate 6 phosphate hydro lyase N acetyl D glucosamine 6 phosphate forming, no gene assigned. PROTEIN_ASSOCIATION:(I3M17.fsa_assembly.RAST.CDS.3478 or I3M17.fsa_assembly.RAST.CDS.4854)
- Biotinyl 5 AMP + Apo carboxylase ⇌ H plus + AMP + Holo carboxylase in the cytosol_0. Biotinyl 5 AMP apo carboxylase ligase AMP forming, no gene assigned. PROTEIN_ASSOCIATION:I3M17.fsa_assembly.RAST.CDS.1870
- 4 H plus + O2 + 4 Cytochrome c2 plus → 2 H2O + 4 Cytochrome c3 plus in the cytosol_0. Ferrocytochrome c oxygen oxidoreductase, no gene assigned. PROTEIN_ASSOCIATION:(I3M17.fsa_assembly.RAST.CDS.4427 or I3M17.fsa_assembly.RAST.CDS.4424 or I3M17.fsa_assembly.RAST.CDS.4428 or I3M17.fsa_assembly.RAST.CDS.4423)
- H2O + NO + Cytochrome c3 plus ⇌ 2 H plus + Nitrite + Cytochrome c2 plus in the cytosol_0. nitric oxide ferricytochrome c oxidoreductase, no gene assigned. PROTEIN_ASSOCIATION:I3M17.fsa_assembly.RAST.CDS.1042
- applipoprotein + phosphatidylethanolamine dihexadecanoyl ⇌ H plus + Lipoprotein + 2 Acyl sn glycero 3 phosphoethanolamine n C16 0 in the cytosol_0. apolipoprotein N acyltransferase phosphatidylethanolamine periplasm, no gene assigned. PROTEIN_ASSOCIATION:(I3M17.fsa_assembly.RAST.CDS.5351 or I3M17.fsa_assembly.RAST.CDS.5351)
- H plus + L Tryptophan → CO2 + Tryptamine in the cytosol_0. L Tryptophan decarboxy lyase, no gene assigned. PROTEIN_ASSOCIATION:I3M17.fsa_assembly.RAST.CDS.2335
- H plus + L Arginine → CO2 + Agmatine in the cytosol_0. L arginine carboxy lyase agmatine forming, no gene assigned. PROTEIN_ASSOCIATION:I3M17.fsa_assembly.RAST.CDS.3715
- H2O + Agmatine → Putrescine + Urea in the cytosol_0. Agmatine amidinohydrolase, no gene assigned. PROTEIN_ASSOCIATION:I3M17.fsa_assembly.RAST.CDS.1980
- H2O + Agmatine → NH3 + N Carbamoylputrescine in the cytosol_0. Agmatine iminohydrolase, no gene assigned. PROTEIN_ASSOCIATION:(I3M17.fsa_assembly.RAST.CDS.35 or I3M17.fsa_assembly.RAST.CDS.3066)
- 2 H plus + H2O + N Carbamoylputrescine → CO2 + NH3 + Putrescine in the cytosol_0. N Carbamoylputrescine amidohydrolase, no gene assigned. PROTEIN_ASSOCIATION:I3M17.fsa_assembly.RAST.CDS.36
- H plus + Prephenate → CO2 + H2O + Phenylpyruvate in the cytosol_0. prephenate hydro lyase decarboxylating phenylpyruvate forming, no gene assigned. PROTEIN_ASSOCIATION:(I3M17.fsa_assembly.RAST.CDS.2912 or I3M17.fsa_assembly.RAST.CDS.2915)
- 2 Oxoglutarate + L Phenylalanine ⇌ L Glutamate + Phenylpyruvate in the cytosol_0. L Phenylalanine 2 oxoglutarate aminotransferase, no gene assigned. PROTEIN_ASSOCIATION:(I3M17.fsa_assembly.RAST.CDS.2911 or I3M17.fsa_assembly.RAST.CDS.1405 or (I3M17.fsa_assembly.RAST.CDS.2911 or I3M17.fsa_assembly.RAST.CDS.1292 or I3M17.fsa_assembly.RAST.CDS.2462 or I3M17.fsa_assembly.RAST.CDS.3572))
- Acetyl CoA + L Glutamate → H plus + CoA + N Acetyl L glutamate in the cytosol_0. acetyl CoA L glutamate N acetyltransferase, no gene assigned. PROTEIN_ASSOCIATION:(I3M17.fsa_assembly.RAST.CDS.3710 or (I3M17.fsa_assembly.RAST.CDS.1528 or I3M17.fsa_assembly.RAST.CDS.1430 or I3M17.fsa_assembly.RAST.CDS.3438 or I3M17.fsa_assembly.RAST.CDS.2024 or I3M17.fsa_assembly.RAST.CDS.2450 or I3M17.fsa_assembly.RAST.CDS.3853 or I3M17.fsa_assembly.RAST.CDS.4985 or I3M17.fsa_assembly.RAST.CDS.4182 or I3M17.fsa_assembly.RAST.CDS.618 or I3M17.fsa_assembly.RAST.CDS.742 or I3M17.fsa_assembly.RAST.CDS.2500 or I3M17.fsa_assembly.RAST.CDS.954))
- applipoprotein + Phosphatidylglycerol dihexadecanoyl ⇌ H plus + Lipoprotein + 2 Acyl sn glycero 3 phosphoglycerol hexadecanoyl in the cytosol_0. apolipoprotein N acyltransferase phosphatidylglycerol periplasm, no gene assigned. PROTEIN_ASSOCIATION:(I3M17.fsa_assembly.RAST.CDS.5351 or I3M17.fsa_assembly.RAST.CDS.5351)
- NADP + Glycerate ⇌ H plus + NADPH + Tartronate semialdehyde in the cytosol_0. Glycerate NADP plus oxidoreductase, no gene assigned. PROTEIN_ASSOCIATION:I3M17.fsa_assembly.RAST.CDS.169
- Cytidine + dUTP ⇌ H plus + CMP + dUDP in the cytosol_0. dUTP cytidine 5 phosphotransferase, no gene assigned. PROTEIN_ASSOCIATION:I3M17.fsa_assembly.RAST.CDS.4935
- 2 H plus + phosphatidylserine didodecanoyl → CO2 + phosphatidylethanolamine didodecanoyl in the cytosol_0. Phosphatidylserine decarboxylase n C12 0, no gene assigned. PROTEIN_ASSOCIATION:I3M17.fsa_assembly.RAST.CDS.4776
- H2O + 5 10 Methenyltetrahydrofolate ⇌ H plus + 10 Formyltetrahydrofolate in the cytosol_0. 5 10 Methenyltetrahydrofolate 5 hydrolase decyclizing, no gene assigned. PROTEIN_ASSOCIATION:I3M17.fsa_assembly.RAST.CDS.4892
- 2 H plus + NADH + But 2 enoyl acyl carrier protein → NAD + Butyryl ACP in the cytosol_0. Butyryl acyl carrier protein malonyl CoA C acyltransferasedecarboxylating oxoacyl and enoyl reducing, no gene assigned. PROTEIN_ASSOCIATION:I3M17.fsa_assembly.RAST.CDS.4736
- 2 H plus + Dianteisopentadecanoylphosphatidylserine → CO2 + Dianteisopentadecanoylphosphatidylethanolamine in the cytosol_0. anteisopentadecanoyl phosphatidylserine decarboxylase, no gene assigned. PROTEIN_ASSOCIATION:I3M17.fsa_assembly.RAST.CDS.4776
- H plus + ATP + dGMP ⇌ ADP + dGDP in the cytosol_0. ATP dGMP phosphotransferase, no gene assigned. PROTEIN_ASSOCIATION:I3M17.fsa_assembly.RAST.CDS.2985
- ATP + dGDP ⇌ ADP + dGTP in the cytosol_0. ATP dGDP phosphotransferase, no gene assigned. PROTEIN_ASSOCIATION:I3M17.fsa_assembly.RAST.CDS.2529
- Uridine + dGTP ⇌ H plus + UMP + dGDP in the cytosol_0. dGTP uridine 5 phosphotransferase, no gene assigned. PROTEIN_ASSOCIATION:I3M17.fsa_assembly.RAST.CDS.4935
- NADP + GDP L rhamnose ⇌ H plus + NADPH + GDP 4 oxo L rhamnose in the cytosol_0. dTDP 6 deoxy L mannose NADP plus 4 oxidoreductase, no gene assigned. PROTEIN_ASSOCIATION:I3M17.fsa_assembly.RAST.CDS.4278
- 2 H plus + phosphatidylserine dihexadec 9 enoyl → CO2 + phosphatidylethanolamine dihexadec 9enoyl in the cytosol_0. Phosphatidylserine decarboxylase n C16 1, no gene assigned. PROTEIN_ASSOCIATION:I3M17.fsa_assembly.RAST.CDS.4776
- H plus + NADH + 1 Hydroxy 2 methyl 2 butenyl 4 diphosphate → NAD + H2O + DMAPP in the cytosol_0. R08210, no gene assigned. PROTEIN_ASSOCIATION:(I3M17.fsa_assembly.RAST.CDS.4620 or I3M17.fsa_assembly.RAST.CDS.3393)
- Isopentenyldiphosphate + DMAPP → PPi + H plus + Geranyldiphosphate in the cytosol_0. GPPSYN RXN, no gene assigned. PROTEIN_ASSOCIATION:Unknown
- H2O + L Kynurenine ⇌ H plus + L Alanine + Anthranilate in the cytosol_0. L Kynurenine hydrolase, no gene assigned. PROTEIN_ASSOCIATION:I3M17.fsa_assembly.RAST.CDS.2544
- H2O + ala L Thr L ⇌ L Alanine + L Threonine in the cytosol_0. methionyl aminopeptidase, no gene assigned. PROTEIN_ASSOCIATION:(I3M17.fsa_assembly.RAST.CDS.3628 or I3M17.fsa_assembly.RAST.CDS.4394 or I3M17.fsa_assembly.RAST.CDS.2940)
- H2O + Ala Gln ⇌ L Alanine + L Glutamine in the cytosol_0. RXN0 6976c, no gene assigned. PROTEIN_ASSOCIATION:(I3M17.fsa_assembly.RAST.CDS.2940 or I3M17.fsa_assembly.RAST.CDS.4394 or I3M17.fsa_assembly.RAST.CDS.3628)
- ATP + L Alanine + UDP MurNAc → H plus + ADP + Phosphate + UDP N acetylmuramoyl L alanine in the cytosol_0. UDP N acetylmuramate L alanine ligase ADP forming, no gene assigned. PROTEIN_ASSOCIATION:I3M17.fsa_assembly.RAST.CDS.2824
- NAD + H2O + Glyoxalate ⇌ 2 H plus + NADH + Oxalate in the cytosol_0. aldehyde dehydrogenase glyoxylate NAD, no gene assigned. PROTEIN_ASSOCIATION:(I3M17.fsa_assembly.RAST.CDS.3724 or I3M17.fsa_assembly.RAST.CDS.785 or I3M17.fsa_assembly.RAST.CDS.481)
- NADP + R 3 Hydroxydecanoyl acyl carrier protein ⇌ H plus + NADPH + 3 oxodecanoyl acp in the cytosol_0. 3R 3 Hydroxydecanoyl acyl carrier protein NADP plus oxidoreductase, no gene assigned. PROTEIN_ASSOCIATION:I3M17.fsa_assembly.RAST.CDS.1653
- NAD + 3 Isopropylmalate ⇌ H plus + NADH + 2 isopropyl 3 oxosuccinate in the cytosol_0. 3 Isopropylmalate NAD plus oxidoreductase, no gene assigned. PROTEIN_ASSOCIATION:I3M17.fsa_assembly.RAST.CDS.4737
- H plus + PRPP + Quinolinate → PPi + CO2 + Nicotinate ribonucleotide in the cytosol_0. Nicotinate nucleotide pyrophosphate phosphoribosyltransferase carboxylating, no gene assigned. PROTEIN_ASSOCIATION:I3M17.fsa_assembly.RAST.CDS.2259
- H2O + Nicotinate ribonucleotide → Phosphate + Nicotinate D ribonucleoside in the cytosol_0. Nicotinate D ribonucleotide phosphohydrolase, no gene assigned. PROTEIN_ASSOCIATION:(I3M17.fsa_assembly.RAST.CDS.1838 or (I3M17.fsa_assembly.RAST.CDS.4344 or I3M17.fsa_assembly.RAST.CDS.2837))
- Phosphate + Nicotinate D ribonucleoside ⇌ H plus + Ribose 1 phosphate + Niacin in the cytosol_0. Nicotinate D ribonucleoside orthophosphate ribosyltransferase, no gene assigned. PROTEIN_ASSOCIATION:(I3M17.fsa_assembly.RAST.CDS.2829 or I3M17.fsa_assembly.RAST.CDS.3408)
- NAD + D Lactaldehyde ⇌ H plus + NADH + 2 Oxopropanal in the cytosol_0. Lactaldehyde NAD plus oxidoreductase, no gene assigned. PROTEIN_ASSOCIATION:(I3M17.fsa_assembly.RAST.CDS.4305 or I3M17.fsa_assembly.RAST.CDS.4305)
- H plus + L Phenylalanine → CO2 + Phenethylamine in the cytosol_0. L phenylalanine carboxy lyase phenylethylamine forming, no gene assigned. PROTEIN_ASSOCIATION:I3M17.fsa_assembly.RAST.CDS.2335
- NAD + Glycerol 3 phosphate ⇌ H plus + NADH + Glycerone phosphate in the cytosol_0. sn Glycerol 3 phosphate NAD plus 2 oxidoreductase, no gene assigned. PROTEIN_ASSOCIATION:I3M17.fsa_assembly.RAST.CDS.2812
- NADP + L Proline ⇌ 2 H plus + NADPH + 1 Pyrroline 5 carboxylate in the cytosol_0. L Proline NADP plus 5 oxidoreductase, no gene assigned. PROTEIN_ASSOCIATION:I3M17.fsa_assembly.RAST.CDS.1894
- NAD + H2O + L Isoleucine ⇌ H plus + NADH + NH3 + 3MOP in the cytosol_0. L Isoleucine NAD plus oxidoreductasedeaminating, no gene assigned. PROTEIN_ASSOCIATION:I3M17.fsa_assembly.RAST.CDS.3490
- H plus + NADH + Dihydrobiopterin ⇌ NAD + Tetrahydrobiopterin in the cytosol_0. 5 6 7 8 tetrahydrobiopterin NAD plus oxidoreductase, no gene assigned. PROTEIN_ASSOCIATION:(I3M17.fsa_assembly.RAST.CDS.2394 or I3M17.fsa_assembly.RAST.CDS.11 or I3M17.fsa_assembly.RAST.CDS.3198)
- L Phenylalanine + O2 + Tetrahydrobiopterin → H2O + L Tyrosine + Dihydrobiopterin in the cytosol_0. L Phenylalanine tetrahydrobiopterin oxygen oxidoreductase 4 hydroxylating, no gene assigned. PROTEIN_ASSOCIATION:I3M17.fsa_assembly.RAST.CDS.1563
- H2O + Gly Tyr ⇌ Glycine + L Tyrosine in the cytosol_0. Gly Try aminopeptidase, no gene assigned. PROTEIN_ASSOCIATION:(I3M17.fsa_assembly.RAST.CDS.3628 or I3M17.fsa_assembly.RAST.CDS.4394 or I3M17.fsa_assembly.RAST.CDS.2940)
- H2O + Gly Gln ⇌ Glycine + L Glutamine in the cytosol_0. RXN0 6983c, no gene assigned. PROTEIN_ASSOCIATION:(I3M17.fsa_assembly.RAST.CDS.3628 or I3M17.fsa_assembly.RAST.CDS.4394 or I3M17.fsa_assembly.RAST.CDS.2940)
- H2O + Gly Cys ⇌ Glycine + L Cysteine in the cytosol_0. Gly Cys aminopeptidase, no gene assigned. PROTEIN_ASSOCIATION:(I3M17.fsa_assembly.RAST.CDS.4394 or I3M17.fsa_assembly.RAST.CDS.2940 or I3M17.fsa_assembly.RAST.CDS.3628)
- H2O + gly glu L ⇌ Glycine + L Glutamate in the cytosol_0. methionyl aminopeptidase, no gene assigned. PROTEIN_ASSOCIATION:(I3M17.fsa_assembly.RAST.CDS.2940 or I3M17.fsa_assembly.RAST.CDS.4394 or I3M17.fsa_assembly.RAST.CDS.3628)
- L Glutamate + N Acetylornithine ⇌ N Acetyl L glutamate + Ornithine in the cytosol_0. N2 Acetyl L ornithine L glutamate N acetyltransferase, no gene assigned. PROTEIN_ASSOCIATION:I3M17.fsa_assembly.RAST.CDS.3710
- H2O + N Acetylornithine ⇌ Ornithine + Acetate in the cytosol_0. N2 Acetyl L ornithine amidohydrolase, no gene assigned. PROTEIN_ASSOCIATION:I3M17.fsa_assembly.RAST.CDS.2580
- H2O + UDP 3 O beta hydroxymyristoyl N acetylglucosamine ⇌ Acetate + UDP 3 O beta hydroxymyristoyl D glucosamine in the cytosol_0. UDP 3 O 3R 3 hydroxymyristoyl N acetylglucosamine amidohydrolase, no gene assigned. PROTEIN_ASSOCIATION:I3M17.fsa_assembly.RAST.CDS.2049
- H2O + N Acetyl L citrulline ⇌ Acetate + Citrulline in the cytosol_0. N acetyl L citrulline amidohydrolase, no gene assigned. PROTEIN_ASSOCIATION:I3M17.fsa_assembly.RAST.CDS.2580
- UDP 3 O beta hydroxymyristoyl D glucosamine + HMA → ACP + UDP 2 3 bis3 hydroxytetradecanoylglucosamine in the cytosol_0. 3R 3 hydroxymyristoyl acyl carrier protein UDP 3 O 3R 3 hydroxymyristoyl alpha D glucosamine N acetyltransferase, no gene assigned. PROTEIN_ASSOCIATION:I3M17.fsa_assembly.RAST.CDS.2048
- UDP 2 3 bis3 hydroxytetradecanoylglucosamine + Lipid X ⇌ UDP + Lipid A disaccharide in the cytosol_0. UDP 2 3 bis3 hydroxytetradecanoylglucosamine 2 3 bis 3 hydroxytetradecanoyl alpha D glucosaminyl 1 phosphate 2 3 bis3 hydroxytetradecanoyl glucosaminyltransferase, no gene assigned. PROTEIN_ASSOCIATION:I3M17.fsa_assembly.RAST.CDS.4903
- ATP + Lipid A disaccharide → H plus + ADP + Lipid IVA in the cytosol_0. ATP 2 3 2 3 tetrakis3 hydroxytetradecanoyl D glucosaminyl beta D 1 6 glucosaminyl alpha phosphate 4 O phosphotransferase, no gene assigned. PROTEIN_ASSOCIATION:I3M17.fsa_assembly.RAST.CDS.1625
- 2 H plus + Tetrahydrofolate + N Formyl GAR ⇌ H2O + 5 10 Methenyltetrahydrofolate + GAR in the cytosol_0. R04326, no gene assigned. PROTEIN_ASSOCIATION:I3M17.fsa_assembly.RAST.CDS.4704
- NADP + 5 10 Methylenetetrahydrofolate ⇌ NADPH + 5 10 Methenyltetrahydrofolate in the cytosol_0. 5 10 methylenetetrahydrofolate NADP plus oxidoreductase, no gene assigned. PROTEIN_ASSOCIATION:I3M17.fsa_assembly.RAST.CDS.4892
- H2O + 5 10 Methenyltetrahydrofolate ⇌ H plus + 5 Formyltetrahydrofolate in the cytosol_0. S Aminomethyldihydrolipoylprotein 6S tetrahydrofolate aminomethyltransferase ammonia forming, no gene assigned. PROTEIN_ASSOCIATION:I3M17.fsa_assembly.RAST.CDS.2234
- 2 H plus + Diisopentadecanoylphosphatidylserine → CO2 + Diisopentadecanoylphosphatidylethanolamine in the cytosol_0. isopentadecanoyl phosphatidylserine decarboxylase, no gene assigned. PROTEIN_ASSOCIATION:I3M17.fsa_assembly.RAST.CDS.4776
- NAD + S Hydroxydecanoyl CoA ⇌ H plus + NADH + 3 Oxodecanoyl CoA in the cytosol_0. S hydroxydecanoyl CoA NAD plus oxidoreductase, no gene assigned. PROTEIN_ASSOCIATION:I3M17.fsa_assembly.RAST.CDS.2671
- NAD + D Altronate ⇌ H plus + NADH + D Tagaturonate in the cytosol_0. D Altronate NAD plus 3 oxidoreductase, no gene assigned. PROTEIN_ASSOCIATION:(I3M17.fsa_assembly.RAST.CDS.4054 or I3M17.fsa_assembly.RAST.CDS.4054)
- H plus + meso 2 6 Diaminopimelate → CO2 + L Lysine in the cytosol_0. meso 2 6 diaminoheptanedioate carboxy lyase L lysine forming, no gene assigned. PROTEIN_ASSOCIATION:(I3M17.fsa_assembly.RAST.CDS.2172 or I3M17.fsa_assembly.RAST.CDS.5174 or I3M17.fsa_assembly.RAST.CDS.5171)
- NAD + H2O + L Leucine ⇌ H plus + NADH + NH3 + 4MOP in the cytosol_0. L leucine NAD plus oxidoreductase deaminating, no gene assigned. PROTEIN_ASSOCIATION:I3M17.fsa_assembly.RAST.CDS.3490
- 4 H plus + NAD + 3S 3 Hydroxyadipyl CoA ⇌ NADH + 3 Oxoadipyl CoA in the cytosol_0. S 3 hydroxyacyl CoA NAD plus oxidoreductase, no gene assigned. PROTEIN_ASSOCIATION:I3M17.fsa_assembly.RAST.CDS.4197
- H plus + NADH + 2E Octenoyl acp → NAD + Octanoyl ACP in the cytosol_0. Octanoyl acyl carrier protein malonyl CoA C acyltransferasedecarboxylating oxoacyl and enoyl reducing, no gene assigned. PROTEIN_ASSOCIATION:I3M17.fsa_assembly.RAST.CDS.4736
- Malonyl acyl carrierprotein + Octanoyl ACP → CO2 + ACP + 3 oxodecanoyl acp in the cytosol_0. Octanoyl acyl carrier protein malonyl acyl carrier protein C acyltransferase decarboxylating, no gene assigned. PROTEIN_ASSOCIATION:(I3M17.fsa_assembly.RAST.CDS.4843 or I3M17.fsa_assembly.RAST.CDS.722)
- ATP + ACP + Decanoate → PPi + H plus + AMP + Decanoyl ACP in the cytosol_0. acyl acyl carrier protein synthetase n C10 0, no gene assigned. PROTEIN_ASSOCIATION:I3M17.fsa_assembly.RAST.CDS.723
- H plus + Octadecenoyl ACP + 1 octadec 11 enoyl sn glycerol 3 phosphate → ACP + 1 2 dioctadec 11 enoyl sn glycerol 3 phosphate in the cytosol_0. 1 octadec 7 enoyl sn glycerol 3 phosphate O acyltransferase n C18 1, no gene assigned. PROTEIN_ASSOCIATION:I3M17.fsa_assembly.RAST.CDS.2131
- Malonyl acyl carrierprotein + Malonyl acp methyl ester ⇌ CO2 + ACP + 3 Ketoglutaryl ACP methyl ester in the cytosol_0. 3 oxo glutaryl acp methyl ester synthase, no gene assigned. PROTEIN_ASSOCIATION:(I3M17.fsa_assembly.RAST.CDS.722 or I3M17.fsa_assembly.RAST.CDS.4843)
- Octanoyl ACP + Gcv H ⇌ H plus + ACP + Octanoylated Gcv H in the cytosol_0. octanoyl GcvH transferase, no gene assigned. PROTEIN_ASSOCIATION:I3M17.fsa_assembly.RAST.CDS.3569
- H plus + NADH + 11 methyl trans dodec 2 enoyl ACP → NAD + 11 methyl dodecanoyl ACP in the cytosol_0. 11 methyl trans dodec 2 enoyl ACP NAD plus oxidoreductase A specific, no gene assigned. PROTEIN_ASSOCIATION:I3M17.fsa_assembly.RAST.CDS.4736
- H plus + L Glutamate + L 3 Cyanoalanine → CO2 + H2O + gamma Glutamyl 3 aminopropiononitrile in the cytosol_0. gamma glutamyltranspeptidase family protein, no gene assigned. PROTEIN_ASSOCIATION:(I3M17.fsa_assembly.RAST.CDS.491 or I3M17.fsa_assembly.RAST.CDS.3171)
- H plus + Fumarate + Acetoacetate ⇌ H2O + Fumarylacetoacetate in the cytosol_0. 4 fumarylacetoacetate fumarylhydrolase, no gene assigned. PROTEIN_ASSOCIATION:(I3M17.fsa_assembly.RAST.CDS.1424 or I3M17.fsa_assembly.RAST.CDS.4677 or I3M17.fsa_assembly.RAST.CDS.466)
- H plus + 2 6 7 Dimethyl 8 1 D ribityllumazine → Riboflavin + 4 1 D Ribitylamino 5 aminouracil in the cytosol_0. 6 7 Dimethyl 8 1 D ribityllumazine 6 7 dimethyl 8 1 D ribityllumazine 2 3 butanediyltransferase, no gene assigned. PROTEIN_ASSOCIATION:I3M17.fsa_assembly.RAST.CDS.655
- 3 4 dihydroxy 2 butanone4 phosphate + 4 1 D Ribitylamino 5 aminouracil → H plus + 2 H2O + Phosphate + 6 7 Dimethyl 8 1 D ribityllumazine in the cytosol_0. 5 amino 6 D ribitylaminouracil butanedionetransferase, no gene assigned. PROTEIN_ASSOCIATION:I3M17.fsa_assembly.RAST.CDS.2263
- 2 H plus + phosphatidylserine dihexadecanoyl → CO2 + phosphatidylethanolamine dihexadecanoyl in the cytosol_0. Phosphatidylserine decarboxylase n C16 0, no gene assigned. PROTEIN_ASSOCIATION:I3M17.fsa_assembly.RAST.CDS.4776
- NADP + GDP L fucose ⇌ H plus + NADPH + GDP 4 dehydro D rhamnose in the cytosol_0. GDP L fucose NADP plus 4 oxidoreductase 3 5 epimerizing, no gene assigned. PROTEIN_ASSOCIATION:I3M17.fsa_assembly.RAST.CDS.565
- NADP + H2O + L Glutamate ⇌ H plus + NADPH + 2 Oxoglutarate + NH3 in the cytosol_0. L Glutamate NADP plus oxidoreductase deaminating, no gene assigned. PROTEIN_ASSOCIATION:((I3M17.fsa_assembly.RAST.CDS.1922 or I3M17.fsa_assembly.RAST.CDS.3089) or I3M17.fsa_assembly.RAST.CDS.2617 or (I3M17.fsa_assembly.RAST.CDS.128 or I3M17.fsa_assembly.RAST.CDS.2616 or I3M17.fsa_assembly.RAST.CDS.4373))
- 2 Oxoglutarate + N Acetylornithine ⇌ L Glutamate + 2 Acetamido 5 oxopentanoate in the cytosol_0. N2 Acetyl L ornithine 2 oxoglutarate aminotransferase, no gene assigned. PROTEIN_ASSOCIATION:I3M17.fsa_assembly.RAST.CDS.3708
- L Glutamate + L 3 Cyanoalanine ⇌ H2O + gamma Glutamyl beta cyanoalanine in the cytosol_0. 5 Glutamyl peptide amino acid 5 glutamyltransferase, no gene assigned. PROTEIN_ASSOCIATION:(I3M17.fsa_assembly.RAST.CDS.3171 or I3M17.fsa_assembly.RAST.CDS.491)
- ATP + L Glutamate + tRNA Glu → PPi + H plus + AMP + L Glutamyl tRNA Glu in the cytosol_0. L glutamate tRNAGlu ligase AMP forming, no gene assigned. PROTEIN_ASSOCIATION:(I3M17.fsa_assembly.RAST.CDS.3506 or I3M17.fsa_assembly.RAST.CDS.3506)
- 2 H plus + Glycerol 3 phosphate + Octadecenoyl ACP → ACP + 1 octadec 11 enoyl sn glycerol 3 phosphate in the cytosol_0. glycerol 3 phosphate acyltransferase C18 1, no gene assigned. PROTEIN_ASSOCIATION:I3M17.fsa_assembly.RAST.CDS.2813
- H plus + H2O + 2 5 Diamino 6 5 phosphoribosylamino 4 pyrimidineone → NH3 + 5 Amino 6 5 phosphoribosylaminouracil in the cytosol_0. 2 5 Diamino 6 hydroxy 4 5 phosphoribosylamino pyrimidine 2 aminohydrolase, no gene assigned. PROTEIN_ASSOCIATION:I3M17.fsa_assembly.RAST.CDS.4835
- NADP + 5 Amino 6 5 phosphoribitylaminouracil ⇌ H plus + NADPH + 5 Amino 6 5 phosphoribosylaminouracil in the cytosol_0. 5 amino 6 5 phosphoribitylaminouracil NADP plus 1 oxidoreductase, no gene assigned. PROTEIN_ASSOCIATION:I3M17.fsa_assembly.RAST.CDS.4835
- NAD + Sorbitol ⇌ H plus + NADH + D Fructose in the cytosol_0. D Glucitol NAD plus 2 oxidoreductase, no gene assigned. PROTEIN_ASSOCIATION:(I3M17.fsa_assembly.RAST.CDS.4244 or I3M17.fsa_assembly.RAST.CDS.1721)
- NAD + H2O + L Alanine ⇌ H plus + NADH + NH3 + Pyruvate in the cytosol_0. L Alanine NAD plus oxidoreductase deaminating, no gene assigned. PROTEIN_ASSOCIATION:(I3M17.fsa_assembly.RAST.CDS.2043 or I3M17.fsa_assembly.RAST.CDS.3540 or I3M17.fsa_assembly.RAST.CDS.3001)
- GTP + Pyruvate → H plus + Phosphoenolpyruvate + GDP in the cytosol_0. GTP pyruvate 2 O phosphotransferase, no gene assigned. PROTEIN_ASSOCIATION:I3M17.fsa_assembly.RAST.CDS.725
- H plus + L Tyrosine → CO2 + Tyramine in the cytosol_0. L tyrosine carboxy lyase tyramine forming, no gene assigned. PROTEIN_ASSOCIATION:I3M17.fsa_assembly.RAST.CDS.2335
- Phosphate + N Ribosylnicotinamide ⇌ H plus + Ribose 1 phosphate + Nicotinamide in the cytosol_0. N Ribosylnicotinamide orthophosphate ribosyltransferase, no gene assigned. PROTEIN_ASSOCIATION:(I3M17.fsa_assembly.RAST.CDS.3408 or I3M17.fsa_assembly.RAST.CDS.2829)
- NADP + L Homoserine ⇌ H plus + NADPH + L Aspartate4 semialdehyde in the cytosol_0. L homoserine NADP plus oxidoreductase, no gene assigned. PROTEIN_ASSOCIATION:(I3M17.fsa_assembly.RAST.CDS.919 or I3M17.fsa_assembly.RAST.CDS.4574 or I3M17.fsa_assembly.RAST.CDS.4112)
- H plus + ATP + Cobinamide → Triphosphate + Adenosyl cobinamide in the cytosol_0. ATP cobinamide Cobeta adenosyltransferase, no gene assigned. PROTEIN_ASSOCIATION:I3M17.fsa_assembly.RAST.CDS.2127
- 7 8 Dihydroneopterin 3 triphosphate ⇌ Triphosphate + 6 Pyruvoyltetrahydropterin in the cytosol_0. 2 amino 4 hydroxy 6 erythro 1 2 3 trihydroxypropyl dihydropteridine triphosphate lyase, no gene assigned. PROTEIN_ASSOCIATION:(I3M17.fsa_assembly.RAST.CDS.4902 or I3M17.fsa_assembly.RAST.CDS.2103)
- AMP + Triphosphate ⇌ PPi + ADP in the cytosol_0. adenylate kinase Inorganic triphosphate, no gene assigned. PROTEIN_ASSOCIATION:I3M17.fsa_assembly.RAST.CDS.2202
- PPi + H plus + ATP ⇌ ADP + Triphosphate in the cytosol_0. polyphosphate kinase, no gene assigned. PROTEIN_ASSOCIATION:(I3M17.fsa_assembly.RAST.CDS.4764 or I3M17.fsa_assembly.RAST.CDS.5100)
- 2 ATP + Reduced Flavoproteins + 2 CbiII ⇌ 3 H plus + 2 Triphosphate + 2 Adenosyl cobinamide + Oxidized Flavoproteins in the cytosol_0. rxn42230, no gene assigned. PROTEIN_ASSOCIATION:I3M17.fsa_assembly.RAST.CDS.2127
- 2 H plus + O2 + CoproporphyrinogenIII → 2 CO2 + 2 H2O + ProtoporphyrinogenIX in the cytosol_0. Coproporphyrinogen oxygen oxidoreductasedecarboxylating, no gene assigned. PROTEIN_ASSOCIATION:I3M17.fsa_assembly.RAST.CDS.657
- H plus + ADP + deoxyribose 5 phosphate ⇌ ATP + Thyminose in the cytosol_0. R02750, no gene assigned. PROTEIN_ASSOCIATION:(I3M17.fsa_assembly.RAST.CDS.1646 or I3M17.fsa_assembly.RAST.CDS.4550)
- 3 H2O + H2S + 3 Oxidizedferredoxin ⇌ 6 H plus + Sulfite + 3 Reducedferredoxin in the cytosol_0. sulphite reductase, no gene assigned. PROTEIN_ASSOCIATION:I3M17.fsa_assembly.RAST.CDS.2177
- H plus + NADPH + Dihydrobiopterin ⇌ NADP + Tetrahydrobiopterin in the cytosol_0. 5 6 7 8 tetrahydrobiopterin NADP plus oxidoreductase, no gene assigned. PROTEIN_ASSOCIATION:(I3M17.fsa_assembly.RAST.CDS.11 or I3M17.fsa_assembly.RAST.CDS.2394 or I3M17.fsa_assembly.RAST.CDS.3198)
- L Phenylalanine + O2 + Tetrahydrobiopterin → L Tyrosine + 4a Hydroxytetrahydrobiopterin in the cytosol_0. L phenylalanine tetrahydrobiopterin oxygen oxidoreductase4 hydroxylating, no gene assigned. PROTEIN_ASSOCIATION:I3M17.fsa_assembly.RAST.CDS.1563
- 2 Oxoglutarate + L Tyrosine ⇌ L Glutamate + p hydroxyphenylpyruvate in the cytosol_0. L tyrosine 2 oxoglutarate aminotransferase, no gene assigned. PROTEIN_ASSOCIATION:((I3M17.fsa_assembly.RAST.CDS.2462 or I3M17.fsa_assembly.RAST.CDS.3572 or I3M17.fsa_assembly.RAST.CDS.2911 or I3M17.fsa_assembly.RAST.CDS.1292) or I3M17.fsa_assembly.RAST.CDS.2911 or I3M17.fsa_assembly.RAST.CDS.2911 or I3M17.fsa_assembly.RAST.CDS.1405)
- 2 Oxoglutarate + L Isoleucine ⇌ L Glutamate + 3MOP in the cytosol_0. L Isoleucine 2 oxoglutarate aminotransferase, no gene assigned. PROTEIN_ASSOCIATION:(I3M17.fsa_assembly.RAST.CDS.1291 or I3M17.fsa_assembly.RAST.CDS.2126)
- D fructose 6 phosphate + L Glutamine ⇌ L Glutamate + D Glucosamine phosphate in the cytosol_0. L glutamine D fructose 6 phosphate isomerase deaminating, no gene assigned. PROTEIN_ASSOCIATION:I3M17.fsa_assembly.RAST.CDS.71
- 2 Oxoglutarate + L Cysteine ⇌ L Glutamate + Mercaptopyruvate in the cytosol_0. L Cysteine 2 oxoglutarate aminotransferase, no gene assigned. PROTEIN_ASSOCIATION:(I3M17.fsa_assembly.RAST.CDS.3572 or I3M17.fsa_assembly.RAST.CDS.2462 or I3M17.fsa_assembly.RAST.CDS.1292 or I3M17.fsa_assembly.RAST.CDS.2911)
- ATP + L Glutamate + NH3 → H plus + ADP + Phosphate + L Glutamine in the cytosol_0. L Glutamate ammonia ligase ADP forming, no gene assigned. PROTEIN_ASSOCIATION:(I3M17.fsa_assembly.RAST.CDS.1719 or I3M17.fsa_assembly.RAST.CDS.484)
- ATP + H2O + L Aspartate + L Glutamine → PPi + 2 H plus + AMP + L Glutamate + L Asparagine in the cytosol_0. L aspartate L glutamine amido ligase AMP forming, no gene assigned. PROTEIN_ASSOCIATION:I3M17.fsa_assembly.RAST.CDS.4399
- H2O + ala L glu L ⇌ L Glutamate + L Alanine in the cytosol_0. methionyl aminopeptidase, no gene assigned. PROTEIN_ASSOCIATION:(I3M17.fsa_assembly.RAST.CDS.3628 or I3M17.fsa_assembly.RAST.CDS.4394 or I3M17.fsa_assembly.RAST.CDS.2940)
- 2 L Glutamate + 2 Oxidizedferredoxin ⇌ 2 H plus + 2 Oxoglutarate + L Glutamine + 2 Reducedferredoxin in the cytosol_0. L glutamate ferredoxin oxidoreductase transaminating, no gene assigned. PROTEIN_ASSOCIATION:I3M17.fsa_assembly.RAST.CDS.4015
- 2 Oxoglutarate + L Aspartate ⇌ Oxaloacetate + L Glutamate in the cytosol_0. L Aspartate 2 oxoglutarate aminotransferase, no gene assigned. PROTEIN_ASSOCIATION:((I3M17.fsa_assembly.RAST.CDS.2911 or I3M17.fsa_assembly.RAST.CDS.1292 or I3M17.fsa_assembly.RAST.CDS.2462 or I3M17.fsa_assembly.RAST.CDS.3572) or I3M17.fsa_assembly.RAST.CDS.2911)
- H2O + GSH ⇌ L Glutamate + Cys Gly in the cytosol_0. glutathione gamma glutamylaminopeptidase, no gene assigned. PROTEIN_ASSOCIATION:(I3M17.fsa_assembly.RAST.CDS.491 or I3M17.fsa_assembly.RAST.CDS.3171)
- L Glutamine + Chorismate ⇌ L Glutamate + ADC in the cytosol_0. chorismate L glutamine aminotransferase, no gene assigned. PROTEIN_ASSOCIATION:(I3M17.fsa_assembly.RAST.CDS.1552 or I3M17.fsa_assembly.RAST.CDS.3088)
- 2 Oxoglutarate + L Valine ⇌ L Glutamate + 3 Methyl 2 oxobutanoate in the cytosol_0. L Valine 2 oxoglutarate aminotransferase, no gene assigned. PROTEIN_ASSOCIATION:(I3M17.fsa_assembly.RAST.CDS.2126 or I3M17.fsa_assembly.RAST.CDS.1291)
- 2 Oxoglutarate + L Leucine ⇌ L Glutamate + 4MOP in the cytosol_0. L Leucine 2 oxoglutarate aminotransferase, no gene assigned. PROTEIN_ASSOCIATION:(I3M17.fsa_assembly.RAST.CDS.2126 or I3M17.fsa_assembly.RAST.CDS.1291)
- NADP + 2 L Glutamate ⇌ H plus + NADPH + 2 Oxoglutarate + L Glutamine in the cytosol_0. L Glutamate NADP plus oxidoreductase transaminating, no gene assigned. PROTEIN_ASSOCIATION:((I3M17.fsa_assembly.RAST.CDS.2616 or I3M17.fsa_assembly.RAST.CDS.4373 or I3M17.fsa_assembly.RAST.CDS.128) and I3M17.fsa_assembly.RAST.CDS.2617)
- H plus + 2 Oxoglutarate + Isochorismate → CO2 + 2 Succinyl 5 enolpyruvyl 6 hydroxy 3 cyclohexene 1 carboxylate in the cytosol_0. 2 succinyl 5 enolpyruvyl 6 hydroxy 3 cyclohexene 1 carboxylate synthase, no gene assigned. PROTEIN_ASSOCIATION:I3M17.fsa_assembly.RAST.CDS.1618
- 2 Succinyl 5 enolpyruvyl 6 hydroxy 3 cyclohexene 1 carboxylate → Pyruvate + SHCHC in the cytosol_0. 2 succinyl 6 hydroxy 2 4 cyclohexadiene 1 carboxylate synthase, no gene assigned. PROTEIN_ASSOCIATION:Unknown
- 4 Hydroxy 2 oxoglutarate ⇌ Pyruvate + Glyoxalate in the cytosol_0. 4 hydroxy 2 oxoglutarate glyoxylate lyase pyruvate forming, no gene assigned. PROTEIN_ASSOCIATION:((I3M17.fsa_assembly.RAST.CDS.124 or I3M17.fsa_assembly.RAST.CDS.474) and (I3M17.fsa_assembly.RAST.CDS.474 or I3M17.fsa_assembly.RAST.CDS.124))
- H plus + Pyruvate + Glyceraldehyde3 phosphate → CO2 + 1 deoxy D xylulose5 phosphate in the cytosol_0. 1 Deoxy D xylulose 5 phosphate pyruvate lyase carboxylating, no gene assigned. PROTEIN_ASSOCIATION:I3M17.fsa_assembly.RAST.CDS.2524
- 1 deoxy D xylulose5 phosphate + 3 Amino 2 oxopropyl phosphate → H plus + 2 H2O + Phosphate + Pyridoxine phosphate in the cytosol_0. pyridoxine 5 phosphate synthase, no gene assigned. PROTEIN_ASSOCIATION:I3M17.fsa_assembly.RAST.CDS.2714
- H plus + NADH + 10 methyl trans dodec 2 enoyl ACP → NAD + 10 methyl dodecanoyl ACP in the cytosol_0. 10 methyl trans dodec 2 enoyl ACP NAD plus oxidoreductase A specific, no gene assigned. PROTEIN_ASSOCIATION:I3M17.fsa_assembly.RAST.CDS.4736
- H plus + Glycine + Lipoylprotein → CO2 + S Aminomethyldihydrolipoylprotein in the cytosol_0. glycine lipoylprotein oxidoreductase decarboxylating and acceptor aminomethylating, no gene assigned. PROTEIN_ASSOCIATION:I3M17.fsa_assembly.RAST.CDS.2166
- Tetrahydrofolate + S Aminomethyldihydrolipoylprotein → NH3 + 5 10 Methylenetetrahydrofolate + Dihydrolipolprotein in the cytosol_0. S aminomethyldihydrolipoylprotein 6S tetrahydrofolate aminomethyltransferase ammonia forming, no gene assigned. PROTEIN_ASSOCIATION:(I3M17.fsa_assembly.RAST.CDS.810 and I3M17.fsa_assembly.RAST.CDS.5194)
- H2O + 3 Methyl 2 oxobutanoate + 5 10 Methylenetetrahydrofolate ⇌ Tetrahydrofolate + 2 Dehydropantoate in the cytosol_0. 5 10 Methylenetetrahydrofolate 3 methyl 2 oxobutanoate hydroxymethyltransferase, no gene assigned. PROTEIN_ASSOCIATION:I3M17.fsa_assembly.RAST.CDS.2755
- 10 Formyltetrahydrofolate + AICAR ⇌ Tetrahydrofolate + FAICAR in the cytosol_0. 10 Formyltetrahydrofolate 5 phosphoribosyl 5 amino 4 imidazolecarboxamide formyltransferase, no gene assigned. PROTEIN_ASSOCIATION:I3M17.fsa_assembly.RAST.CDS.4705
- 5 Methyltetrahydrofolate + Homocysteine ⇌ Tetrahydrofolate + L Methionine in the cytosol_0. 5 Methyltetrahydrofolate L homocysteine S methyltransferase, no gene assigned. PROTEIN_ASSOCIATION:(I3M17.fsa_assembly.RAST.CDS.3078 or I3M17.fsa_assembly.RAST.CDS.3079)
- Homocysteine + 5 Methyltetrahydropteroyltri L glutamate ⇌ Tetrahydropteroyltri L glutamate + L Methionine in the cytosol_0. 5 Methyltetrahydropteroyltri L glutamate L homocysteine S methyltransferase, no gene assigned. PROTEIN_ASSOCIATION:(I3M17.fsa_assembly.RAST.CDS.3578 or I3M17.fsa_assembly.RAST.CDS.668)
- ATP + H2O + L Methionine → PPi + H plus + Phosphate + S Adenosyl L methionine in the cytosol_0. ATP L methionine S adenosyltransferase, no gene assigned. PROTEIN_ASSOCIATION:I3M17.fsa_assembly.RAST.CDS.4939
- S Adenosyl L methionine + Tetrahydropteroyltri L glutamate → H plus + S Adenosyl homocysteine + 5 Methyltetrahydropteroyltri L glutamate in the cytosol_0. Methyltransferase, no gene assigned. PROTEIN_ASSOCIATION:(I3M17.fsa_assembly.RAST.CDS.3578 or I3M17.fsa_assembly.RAST.CDS.668)
- 2 H plus + Diisotetradecanoylphosphatidylserine → CO2 + Diisotetradecanoylphosphatidylethanolamine in the cytosol_0. isotetradecanoyl phosphatidylserine decarboxylase, no gene assigned. PROTEIN_ASSOCIATION:I3M17.fsa_assembly.RAST.CDS.4776
- H plus + 2 isopropyl 3 oxosuccinate → CO2 + 4MOP in the cytosol_0. R01652, no gene assigned. PROTEIN_ASSOCIATION:Unknown
- NAD + Galactitol 1 phosphate ⇌ H plus + NADH + D Tagatose 6 phosphate in the cytosol_0. Galactitol 1 phosphate NAD oxidoreductase, no gene assigned. PROTEIN_ASSOCIATION:I3M17.fsa_assembly.RAST.CDS.55
- SAICAR ⇌ H plus + Fumarate + AICAR in the cytosol_0. 1 5 Phosphoribosyl 5 amino 4 N succinocarboxamide imidazole AMP lyase, no gene assigned. PROTEIN_ASSOCIATION:I3M17.fsa_assembly.RAST.CDS.4224
- NAD + R 3 Hydroxybutanoate ⇌ H plus + NADH + Acetoacetate in the cytosol_0. 3 Hydroxybutanoate NAD plus oxidoreductase, no gene assigned. PROTEIN_ASSOCIATION:I3M17.fsa_assembly.RAST.CDS.4678
- H plus + H2O + Deoxycytidine → NH3 + Deoxyuridine in the cytosol_0. Deoxycytidine aminohydrolase, no gene assigned. PROTEIN_ASSOCIATION:I3M17.fsa_assembly.RAST.CDS.2750
- Phosphate + Deoxyuridine ⇌ Uracil + deoxyribose 1 phosphate in the cytosol_0. deoxyuridine orthophosphate 2 deoxy D ribosyltransferase, no gene assigned. PROTEIN_ASSOCIATION:(I3M17.fsa_assembly.RAST.CDS.3408 or I3M17.fsa_assembly.RAST.CDS.2829)
- PRPP + Uracil → PPi + H plus + UMP in the cytosol_0. UMP diphosphate phospho alpha D ribosyltransferase, no gene assigned. PROTEIN_ASSOCIATION:(I3M17.fsa_assembly.RAST.CDS.2206 and I3M17.fsa_assembly.RAST.CDS.4876)
- H plus + NADPH + 1 Hydroxy 2 methyl 2 butenyl 4 diphosphate → NADP + H2O + Isopentenyldiphosphate in the cytosol_0. isopentenyl diphosphate NADP plus oxidoreductase, no gene assigned. PROTEIN_ASSOCIATION:(I3M17.fsa_assembly.RAST.CDS.4620 or I3M17.fsa_assembly.RAST.CDS.3393)
- Isopentenyldiphosphate + Farnesyldiphosphate → PPi + H plus + Geranylgeranyl diphosphate in the cytosol_0. trans trans Farnesyl diphosphate isopentenyl diphosphate farnesyltranstransferase, no gene assigned. PROTEIN_ASSOCIATION:I3M17.fsa_assembly.RAST.CDS.3565
- H plus + NADH + 9 methyl trans dec 2 enoyl ACP → NAD + 9 methyl decanoyl ACP in the cytosol_0. 9 methyl trans dec 2 enoyl ACP NAD plus oxidoreductase A specific, no gene assigned. PROTEIN_ASSOCIATION:I3M17.fsa_assembly.RAST.CDS.4736
- H2O + Glycerophosphoserine ⇌ H plus + L Serine + Glycerol 3 phosphate in the cytosol_0. Glycerophosphodiester phosphodiesterase Glycerophosphoserine, no gene assigned. PROTEIN_ASSOCIATION:(I3M17.fsa_assembly.RAST.CDS.3989 or I3M17.fsa_assembly.RAST.CDS.1080 or I3M17.fsa_assembly.RAST.CDS.1231 or I3M17.fsa_assembly.RAST.CDS.1331)
- L Serine + CDP 1 2 diisohexadecanoylglycerol → 2 H plus + CMP + Diisohexadecanoylphosphatidylserine in the cytosol_0. isohexadecanoyl CDPdiacylglycerol serine O phosphatidyltransferase, no gene assigned. PROTEIN_ASSOCIATION:I3M17.fsa_assembly.RAST.CDS.780
- H plus + ATP + dAMP ⇌ ADP + dADP in the cytosol_0. ATP dAMP phosphotransferase, no gene assigned. PROTEIN_ASSOCIATION:I3M17.fsa_assembly.RAST.CDS.2202
- ATP + dADP ⇌ ADP + dATP in the cytosol_0. ATP dADP phosphotransferase, no gene assigned. PROTEIN_ASSOCIATION:I3M17.fsa_assembly.RAST.CDS.2529
- 2 H plus + Glycerol 3 phosphate + Tetradecenoyl ACP → ACP + 1 tetradec 7 enoyl sn glycerol 3 phosphate in the cytosol_0. glycerol 3 phosphate acyltransferase C14 1, no gene assigned. PROTEIN_ASSOCIATION:(I3M17.fsa_assembly.RAST.CDS.2813 or I3M17.fsa_assembly.RAST.CDS.723)
- H plus + NADH + 4 methyl trans pent 2 enoyl ACP → NAD + 4 methyl pentanoyl ACP in the cytosol_0. 4 methyl trans pent 2 enoyl ACP NAD plus oxidoreductase A specific, no gene assigned. PROTEIN_ASSOCIATION:I3M17.fsa_assembly.RAST.CDS.4736
- UDP N acetylglucosamine + 2 NAD + H2O ⇌ 3 H plus + 2 NADH + UDP N acetyl D glucosaminouronate in the cytosol_0. UDP N acetyl D glucosamine NAD plus 6 oxidoreductase, no gene assigned. PROTEIN_ASSOCIATION:I3M17.fsa_assembly.RAST.CDS.5239
- H plus + NADH + 12 methyl trans tridec 2 enoyl ACP → NAD + 12 methyl tridecanoyl ACP in the cytosol_0. 12 methyl trans tridec 2 enoyl ACP NAD plus oxidoreductase A specific, no gene assigned. PROTEIN_ASSOCIATION:I3M17.fsa_assembly.RAST.CDS.4736
- NAD + D Mannonate ⇌ H plus + NADH + D Fructuronate in the cytosol_0. D Mannonate NAD plus 5 oxidoreductase, no gene assigned. PROTEIN_ASSOCIATION:I3M17.fsa_assembly.RAST.CDS.3640